Bacillus_amyloliquefaciens_strain_ONU_553_SEED_model (emmamglass/reconstructor): Ubiquinone and other terpenoid-quinone biosynthesis
Organism: Bacillus amyloliquefaciens
13 reactions and 18 genes.
The model file names no subsystems; reactions are grouped by the subsystem or pathway that their identifiers have in BiGG, VMH, KEGG or MetaCyc, so a group may be only a fragment of its pathway.

- 2-Oxoglutarate + L-Tyrosine <-> L-Glutamate + p-hydroxyphenylpyruvate in the cytosol_0. L-Tyrosine:2-oxoglutarate aminotransferase (EC 2.6.1.1, 2.6.1.5, 2.6.1.57), encoded by (fig|1390.556.peg.335 or fig|1390.556.peg.1132 or fig|1390.556.peg.1003 or fig|1390.556.peg.331 or fig|1390.556.peg.541 or fig|1390.556.peg.2141 or fig|1390.556.peg.547 or fig|1390.556.peg.3920) or fig|1390.556.peg.1003 or (fig|1390.556.peg.2167 and fig|1390.556.peg.2167).
- Chorismate <-> Isochorismate in the cytosol_0. Chorismate hydroxymutase (EC 5.4.4.2, 5.4.99.6), encoded by fig|1390.556.peg.2909 or fig|1390.556.peg.3017 or (fig|1390.556.peg.2909 or fig|1390.556.peg.3017) or (fig|1390.556.peg.2909 or fig|1390.556.peg.3017).
- 2-Oxoglutarate + H+ + Isochorismate -> CO2 + 2-Succinyl-5-enolpyruvyl-6-hydroxy-3-cyclohexene-1-carboxylate in the cytosol_0. 2 succinyl 5 enolpyruvyl 6 hydroxy 3 cyclohexene 1 carboxylate synthase (EC 2.2.1.9), encoded by fig|1390.556.peg.2908.
- 2-Succinyl-5-enolpyruvyl-6-hydroxy-3-cyclohexene-1-carboxylate -> Pyruvate + SHCHC in the cytosol_0. 2-succinyl-6-hydroxy-2,4-cyclohexadiene-1-carboxylate synthase (EC 4.2.99.20), encoded by fig|1390.556.peg.2907.
- SHCHC -> H2O + Succinylbenzoate in the cytosol_0. 1R 6R 6 hydroxy 2 succinylcyclohexa 2 4 diene 1 carboxylate hydrolyase 2 succinylbenzoate forming (EC 4.2.1.113), encoded by fig|1390.556.peg.2904.
- ATP + CoA + Succinylbenzoate -> PPi + AMP + H+ + Succinylbenzoyl-CoA in the cytosol_0. O-Succinylbenzoate:CoA ligase (AMP-forming) (EC 6.2.1.26), encoded by fig|1390.556.peg.2905.
- H+ + Succinylbenzoyl-CoA -> H2O + 1,4-Dihydroxy-2-naphthoyl-CoA in the cytosol_0. 4 2 carboxyphenyl 4 oxobutanoyl CoA dehydratase cyclizing (EC 4.1.3.36), encoded by fig|1390.556.peg.2906 or fig|1390.556.peg.1933.
- Farnesylfarnesylgeraniol + 4-Hydroxybenzoate -> 3-Octaprenyl-4-hydroxybenzoate + PPi + H+ in the cytosol_0. all trans octaprenyl diphosphate 4 hydroxybenzoate 3 octaprenyltransferase (EC 2.5.1.-, 2.5.1.39), encoded by unknown gene.
- H+ + 3-Octaprenyl-4-hydroxybenzoate -> CO2 + 2-Octaprenylphenol in the cytosol_0. 3 octaprenyl 4 hydroxybenzoate carboxy lyase (EC 4.1.1.-), encoded by fig|1390.556.peg.342.
- 2-Octaprenyl-6-hydroxyphenol + S-Adenosyl-L-methionine -> S-Adenosyl-homocysteine + 2-Octaprenyl-6-methoxyphenol + H+ in the cytosol_0. S adenosyl L methionine 3 all trans octaprenylbenzene 1 2 diol 2 O methyltransferase (EC 2.1.1.222), encoded by unknown gene.
- 2-Octaprenyl-6-methoxy-1,4-benzoquinone + S-Adenosyl-L-methionine -> H+ + 2-Octaprenyl-3-methyl-6-methoxy-1,4-benzoquinone + S-Adenosyl-homocysteine in the cytosol_0. rxn03397_c0 (EC 2.1.1.201), encoded by unknown gene.
- O2 + NADPH + 2-Octaprenyl-3-methyl-6-methoxy-1,4-benzoquinone + H+ -> 2-Octaprenyl-3-methyl-5-hydroxy-6-methoxy-1,4-benzoquinone + H2O + NADP in the cytosol_0. 2 Octaprenyl 3 methyl 6 methoxy 1 4 benzoquinone NADPH2 oxygen oxidoreductase (EC 1.14.13.-), encoded by unknown gene.
- 2-Octaprenyl-3-methyl-5-hydroxy-6-methoxy-1,4-benzoquinone + S-Adenosyl-L-methionine -> H+ + S-Adenosyl-homocysteine + Ubiquinone-8 in the cytosol_0. 3-demethylubiquinone-9 3-o-methyltransferase (EC 2.1.1.64), encoded by unknown gene.

Genes: fig|1390.556.peg.2907, fig|1390.556.peg.335, fig|1390.556.peg.1132, fig|1390.556.peg.1003, fig|1390.556.peg.331, fig|1390.556.peg.541, fig|1390.556.peg.2141, fig|1390.556.peg.547, fig|1390.556.peg.3920, fig|1390.556.peg.2167, fig|1390.556.peg.342, fig|1390.556.peg.2908, fig|1390.556.peg.2906, fig|1390.556.peg.1933, fig|1390.556.peg.2905, fig|1390.556.peg.2909, fig|1390.556.peg.3017, fig|1390.556.peg.2904